One subsystem of SRR9220580.asm1 (Gibbons-Lab/2021_microbiome_course_data), a genome-scale metabolic model of an organism or community that the file does not name: 8 reactions and 18 genes.
The model file names no subsystems; reactions are grouped by the subsystem or pathway that their identifiers have in BiGG, VMH, KEGG or MetaCyc, so a group may be only a fragment of its pathway.

- Aminoacetone + H2O + O2 -> Hydrogen peroxide + Methylglyoxal + Ammonium in the cytosol. Aminoacetone:oxygen oxidoreductase(deaminating)(flavin-containing) (EC 1.4.3.21, 1.4.3.4, 1.4.3.6), encoded by k141_26_145.
- H+ + Methylglyoxal + NADPH -> Acetol cytosol + NADP+ in the cytosol. Aldose reductase (methylglyoxal) (EC 1.1.1.-), encoded by k141_21_121 or k141_21_130 or k141_21_4 or k141_322_89 or k141_360_229 or k141_372_22 or k141_372_307 or k141_456_75 or k141_576_29 or k141_718_78.
- H2O + Methylglyoxal -> H+ + D-Lactate in the cytosol. Glyoxalase III (EC 4.2.1.130), encoded by k141_718_265.
- H+ + Methylglyoxal + NADH -> D-Lactaldehyde + NAD+ in the cytosol. D-Lactaldehyde:NAD+ 1-oxidoreductase (EC 1.1.1.78, 1.1.1.79), encoded by k141_21_130 or k141_39_25 or k141_456_75.
- H+ + D-Lactaldehyde + NADH <-> (R)-Propane-1,2-diol + NAD+ in the cytosol. Lacaldehyde reductase (R-propane-1,2-diol forming) (EC 1.1.1.77), encoded by k141_21_130 or k141_555_23.
- Reduced glutathione + Methylglyoxal -> (R)-S-Lactoylglutathione in the cytosol. Lactoylglutathione lyase (EC 4.4.1.5), encoded by k141_322_56 or k141_360_7 or k141_718_265.
- H2O + (R)-S-Lactoylglutathione -> Reduced glutathione + H+ + D-Lactate in the cytosol. Hydroxyacylglutathione hydrolase (EC 3.1.2.6), encoded by k141_273_328 or k141_718_265.
- Dihydroxyacetone phosphate -> Methylglyoxal + Phosphate in the cytosol. Methylglyoxal synthase (EC 4.2.3.3), encoded by k141_720_218 (can also be spontaneous).

Genes: k141_26_145, k141_21_121, k141_21_130, k141_21_4, k141_322_89, k141_360_229, k141_372_22, k141_372_307, k141_456_75, k141_576_29, k141_718_78, k141_273_328, k141_718_265, k141_39_25, k141_555_23, k141_322_56, k141_360_7, k141_720_218

Subsystem: Methylglyoxal Metabolism